AGORA2 Streptococcus thermophilus MN ZLW 002: Nucleotide salvage pathway
Organism: Streptococcus thermophilus MN ZLW 002
4 reactions and 8 genes.

1. Adenine Phosphoribosyltransferase, EC 2.4.2.7, 2.4.2.8
   Adenine + 5-Phospho-alpha-D-ribose 1-diphosphate -> AMP + Diphosphate  (cytosol)
   Genes: H0506_RS05615 [WP_002947203.1] or Y1U_RS05780
   Rhea 16612; KEGG R00190; MetaNetX MNXR95482

2. Guanine Phosphoribosyltransferase, EC 2.4.2.22, 2.4.2.7, 2.4.2.8
   Guanine + 5-Phospho-alpha-D-ribose 1-diphosphate -> GMP + Diphosphate  (cytosol)
   Genes: hpt [WP_002948598.1] or Y1U_RS00060
   Rhea 25427; KEGG R01229; MetaNetX MNXR100409

3. Hypoxanthine Phosphoribosyltransferase (Hypoxanthine), EC 2.4.2.8
   Hypoxanthine + 5-Phospho-alpha-D-ribose 1-diphosphate -> IMP + Diphosphate  (cytosol)
   Genes: hpt [WP_002948598.1] or Y1U_RS00060
   Rhea 17976; KEGG R01132; MetaNetX MNXR100752

4. uracil phosphoribosyltransferase, EC 2.4.2.9
   5-Phospho-alpha-D-ribose 1-diphosphate + uracil -> Diphosphate + UMP  (cytosol)
   Genes: Y1U_RS02670 and (upp [WP_002946740.1] or Y1U_RS02670 or Y1U_RS01825 or WP_014608622.1)
   KEGG R00966; MetaNetX MNXR105142

Genes: H0506_RS05615, Y1U_RS05780, hpt, Y1U_RS00060, Y1U_RS02670, upp, Y1U_RS01825, WP_014608622.1